Organism: Rattus norvegicus
Category: Metabolic

## Summary
A triglyceride (TG, triacylglycerol, TAG, or triacylglyceride) is an ester derived from glycerol and three fatty acids. Triglycerides are the main constituents of body fat in humans and other animals, as well as vegetable fat. They are also present in the blood to enable the bidirectional transference of adipose fat and blood glucose from the liver, and are a major component of human skin oils (Wikipedia). De novo biosynthesis of triglycerides is also known as the phosphatidic acid pathway, and it is mainly associated with the liver and adipose tissue. All membrane-localized enzymes are coloured dark green in the image. First, dihydroxyacetone phosphate (or glycerone phosphate) from glycolysis is used by the cytosolic enzyme glycerol-3-phosphate dehydrogenase [NAD(+)] to synthesize sn-glycerol 3-phosphate. Second, the mitochondrial outer membrane enzyme glycerol-3-phosphate acyltransferase esterifies an acyl-group to the sn-1 position of sn-glycerol 3-phosphate to form 1-acyl-sn-glycerol 3-phosphate (lysophosphatidic acid or LPA). The next three steps are localized to the endoplasmic reticulum membrane. The enzyme 1-acyl-sn-glycerol-3-phosphate acyltransferase converts LPA into phosphatidic acid (1,2-diacyl-sn-glycerol 3-phosphate) by esterifying an acyl-group to the sn-2 position of the glycerol backbone. Next, magnesium-dependent phosphatidate phosphatase catalyzes the conversion of phosphatidic acid into diacylglycerol. Last, the enzyme diacylglycerol O-acyltransferase synthesizes triacylglycerol from diacylglycerol and a fatty acyl-CoA.

## Proteins
Glycerol-3-phosphate dehydrogenase [NAD(+)] (Gpd1l, D3ZAP9); Glycerol-3-phosphate acyltransferase 2, mitochondrial (Gpat2, D3ZI76); 1-acylglycerol-3-phosphate O-acyltransferase 1; Lipin 2; Diacylglycerol O-acyltransferase 1 (Dgat1, Q9ERM3)

## Metabolites
Coenzyme A; DG(14:1(9Z)/18:3(9Z,12Z,15Z)/0:0); Dihydroxyacetone phosphate; Eicosadienoyl-CoA; Glycerol 3-phosphate; Hydrogen Ion; LPA(14:1(9Z)/0:0); Myristoleoyl-CoA; NAD; NADH; PA(14:1(9Z)/18:3(9Z,12Z,15Z)); Phosphate; TG(14:1(9Z)/18:3(9Z,12Z,15Z)/20:2(11Z,14Z)); Water; alpha-Linolenoyl-CoA

## Reactions
1. NADH + Dihydroxyacetone phosphate + Hydrogen Ion => NAD + Glycerol 3-phosphate; enzyme: Glycerol-3-phosphate dehydrogenase [NAD(+)], cytoplasmic (Gpd1l)
2. Myristoleoyl-CoA + Glycerol 3-phosphate => Coenzyme A + LPA(14:1(9Z)/0:0); enzyme: Glycerol-3-phosphate acyltransferase 2, mitochondrial (Gpat2)
3. Transport: LPA(14:1(9Z)/0:0) [Mitochondrial Outer Membrane] => LPA(14:1(9Z)/0:0) [Endoplasmic Reticulum Membrane]
4. alpha-Linolenoyl-CoA + LPA(14:1(9Z)/0:0) => Coenzyme A + PA(14:1(9Z)/18:3(9Z,12Z,15Z)); enzyme: 1-acylglycerol-3-phosphate O-acyltransferase 1
5. Water + PA(14:1(9Z)/18:3(9Z,12Z,15Z)) => DG(14:1(9Z)/18:3(9Z,12Z,15Z)/0:0) + Phosphate; enzyme: Lipin 2
6. DG(14:1(9Z)/18:3(9Z,12Z,15Z)/0:0) + Eicosadienoyl-CoA => Coenzyme A + TG(14:1(9Z)/18:3(9Z,12Z,15Z)/20:2(11Z,14Z)); enzyme: Diacylglycerol O-acyltransferase (Dgat1)

## Linked pathways
Glycolysis via Dihydroxyacetone phosphate

Pathway: De Novo Triacylglycerol Biosynthesis TG(14:1(9Z)/18:3(9Z,12Z,15Z)/20:2(11Z,14Z)) (SMP0088570, PW089589)